Transport, extracellular in Bacteroides sp 14 A
Subsystem of AGORA2 Bacteroides sp 14 A, a genome-scale metabolic model of Bacteroides sp 14 A, version 2.01. It holds 3 reactions.

- cholesterol [extracellular space] <=> cholesterol [periplasm]. cholesterol diffusion extracellular to periplasm, no gene assigned.
- Orotate [extracellular space] <=> Orotate [periplasm]. Orotate diffusion extracellular to periplasm, no gene assigned.
- Pyridoxal 5-phosphate [extracellular space] <=> Pyridoxal 5-phosphate [periplasm]. Pyridoxal 5-phosphate diffusion extracellular to periplasm, no gene assigned.